One subsystem of E3M18 (sirno/niche_expansion_data), a genome-scale metabolic model of an organism or community that the file does not name: 14 reactions and 18 genes.
The model file names no subsystems; reactions are grouped by the subsystem or pathway that their identifiers have in BiGG, VMH, KEGG or MetaCyc, so a group may be only a fragment of its pathway.

reaction | equation | compartment | EC | gene rule | PMID
Phosphoribosylpyrophosphate synthetase | ATP + Alpha-D-Ribose 5-phosphate <-> AMP + H+ + 5-Phospho-alpha-D-ribose 1-diphosphate | cytosol | 2.7.6.1 | SEED_fig_6666666_289143_peg_3835 or SEED_fig_6666666_289143_peg_827 | -
ATP phosphoribosyltransferase | ATP + 5-Phospho-alpha-D-ribose 1-diphosphate -> Diphosphate + 1-(5-Phosphoribosyl)-ATP | cytosol | 2.4.2.17 | SEED_fig_6666666_289143_peg_910 | -
Phosphoribosyl-ATP pyrophosphatase | H2O + 1-(5-Phosphoribosyl)-ATP -> H+ + Diphosphate + 1-(5-Phosphoribosyl)-AMP | cytosol | 3.6.1.31 | SEED_fig_6666666_289143_peg_902 or SEED_fig_6666666_289143_peg_908 | -
Phosphoribosyl-AMP cyclohydrolase | H2O + 1-(5-Phosphoribosyl)-AMP -> 1-(5-Phosphoribosyl)-5-[(5-phosphoribosylamino)methylideneamino]imidazole-4-carboxamide | cytosol | 3.5.4.19 | SEED_fig_6666666_289143_peg_902 or SEED_fig_6666666_289143_peg_908 | -
1-(5-phosphoribosyl)-5-[(5-phosphoribosylamino)methylideneamino)imidazole-4-carboxamide isomerase | 1-(5-Phosphoribosyl)-5-[(5-phosphoribosylamino)methylideneamino]imidazole-4-carboxamide <-> 5-[(5-phospho-1-deoxyribulos-1-ylamino)methylideneamino]-1-(5-phosphoribosyl)imidazole-4-carboxamide | cytosol | 5.3.1.16 | SEED_fig_6666666_289143_peg_904 | -
Imidazole-glycerol-3-phosphate synthase | L-Glutamine + 5-[(5-phospho-1-deoxyribulos-1-ylamino)methylideneamino]-1-(5-phosphoribosyl)imidazole-4-carboxamide -> 5-Amino-1-(5-Phospho-D-ribosyl)imidazole-4-carboxamide + D-erythro-1-(Imidazol-4-yl)glycerol 3-phosphate + L-Glutamate + H+ | cytosol | 4.1.3.- | SEED_fig_6666666_289143_peg_903 or SEED_fig_6666666_289143_peg_905 | -
Imidazoleglycerol-phosphate dehydratase | D-erythro-1-(Imidazol-4-yl)glycerol 3-phosphate -> H2O + 3-(Imidazol-4-yl)-2-oxopropyl phosphate | cytosol | 4.2.1.19 | SEED_fig_6666666_289143_peg_906 | -
Histidinol-phosphate transaminase | L-Glutamate + 3-(Imidazol-4-yl)-2-oxopropyl phosphate -> 2-Oxoglutarate + L-Histidinol phosphate | cytosol | 2.6.1.9 | SEED_fig_6666666_289143_peg_4263 or SEED_fig_6666666_289143_peg_835 or SEED_fig_6666666_289143_peg_907 | -
Histidinol-phosphatase | H2O + L-Histidinol phosphate -> L-Histidinol + Phosphate | cytosol | 3.1.3.15 | SEED_fig_6666666_289143_peg_906 | -
Histidinol dehydrogenase | H2O + L-Histidinol + 2 NAD+ -> 3 H+ + L-Histidine + 2 NADH | cytosol | 1.1.1.23 | SEED_fig_6666666_289143_peg_908 | -
Histidase r | L-Histidine -> Ammonium + Urocanate | cytosol | 4.3.1.3 | SEED_fig_6666666_289143_peg_1673 or SEED_fig_6666666_289143_peg_2166 | -
Urocanase | H2O + Urocanate -> 4-Imidazolone-5-propanoate | cytosol | 4.2.1.49 | SEED_fig_6666666_289143_peg_1671 | -
Imidazolonepropionase | H2O + 4-Imidazolone-5-propanoate -> H+ + N-Formimidoyl-L-glutamate | cytosol | 3.5.2.7 | SEED_fig_6666666_289143_peg_1672 or SEED_fig_6666666_289143_peg_4587 | -
Formimidoylglutamase | H+ + H2O + N-Formimidoyl-L-glutamate -> L-Glutamate + Formamide | cytosol | 3.5.3.8 | SEED_fig_6666666_289143_peg_1667 | -

Genes: SEED_fig_6666666_289143_peg_910, SEED_fig_6666666_289143_peg_1667, SEED_fig_6666666_289143_peg_1673, SEED_fig_6666666_289143_peg_2166, SEED_fig_6666666_289143_peg_908, SEED_fig_6666666_289143_peg_906, SEED_fig_6666666_289143_peg_4263, SEED_fig_6666666_289143_peg_835, SEED_fig_6666666_289143_peg_907, SEED_fig_6666666_289143_peg_903, SEED_fig_6666666_289143_peg_905, SEED_fig_6666666_289143_peg_1672, SEED_fig_6666666_289143_peg_4587, SEED_fig_6666666_289143_peg_902, SEED_fig_6666666_289143_peg_904, SEED_fig_6666666_289143_peg_3835, SEED_fig_6666666_289143_peg_827, SEED_fig_6666666_289143_peg_1671

Subsystem: Histidine metabolism